One subsystem of 1292.160 (emmamglass/PATHGENN), a genome-scale metabolic model of Staphylococcus warneri: 14 reactions and 15 genes.
The model file names no subsystems; reactions are grouped by the subsystem or pathway that their identifiers have in BiGG, VMH, KEGG or MetaCyc, so a group may be only a fragment of its pathway.
Gene identifiers with a prefix, such as sdo:SD1155_02750, appear to be sequence matches in KEGG and can belong to other species.

1. Acetolactate Synthase, EC 2.2.1.6
   2 Pyruvate + H+ => ALCTT + CO2  (cytosol)
   Genes: sdo:SD1155_02750 or spas:STP1_1097 or sdo:SD1155_11955 or swa:A284_04170

2. 2,3-Dihydroxy-3-Methylbutanoate:Nadp+ Oxidoreductase (Isomerizing), EC 1.1.1.86
   NADPH + H+ + ALCTT <=> 2,3-Dihydroxy-isovalerate + NADP  (cytosol)
   Genes: sdo:SD1155_11960

3. 2,3-Dihydroxy-3-methylbutanoate hydro-lyase, EC 4.2.1.9
   2,3-Dihydroxy-isovalerate => H2O + 3-Methyl-2-oxobutanoate  (cytosol)
   Genes: spas:STP1_0496

4. 3-CH3-2-OXOBUTANOATE-OH-CH3-XFER-RXN, EC 2.1.2.11
   5-10-Methylenetetrahydrofolate + H2O + 3-Methyl-2-oxobutanoate <=> 2-Dehydropantoate + Tetrahydrofolate  (cytosol)
   Genes: swa:A284_01520

5. (R)-Pantoate:NADP+ 2-oxidoreductase, EC 1.1.1.169
   NADP + Pantoate <=> NADPH + H+ + 2-Dehydropantoate  (cytosol)
   Genes: swa:A284_02255 or swa:A284_01515

6. CoA:apo-[acyl-carrier-protein] pantetheinephosphotransferase, EC 2.7.8.-, 2.7.8.7
   apo-ACP + CoA <=> ACP + Adenosine 3-5-bisphosphate  (cytosol)
   Genes: swa:A284_04085

7. ATP:pantothenate 4'-phosphotransferase, EC 2.7.1.33, 2.7.1.34
   Pantetheine + ATP <=> Phosphopantetheine + ADP + H+  (cytosol)
   Genes: sdo:SD1155_00360

8. Dephospho-CoA nucleotidohydrolase, EC 3.6.1.9
   Dephospho-CoA + H2O <=> Phosphopantetheine + AMP + 2 H+  (cytosol)
   Genes: bts:Btus_0079

9. Pantetheine-Phosphate Adenylyltransferase, EC 2.7.7.3
   ATP + Phosphopantetheine => PPi + Dephospho-CoA  (cytosol)
   Genes: swa:A284_08205

10. Dephospho-Coa Kinase, EC 2.7.1.24
   ATP + Dephospho-CoA => ADP + CoA + H+  (cytosol)
   Genes: sdo:SD1155_10460

11. ATP:pantothenate 4'-phosphotransferase, EC 2.7.1.33
   ATP + PAN <=> ADP + H+ + 4-phosphopantothenate  (cytosol)
   Genes: sdo:SD1155_00360

12. (R)-4'-Phosphopantothenate:L-Cysteine Ligase, EC 6.3.2.5
   4-phosphopantothenate + CTP + L-Cysteine => PPi + CMP + 2 H+ + (R)-4'-Phosphopantothenoyl-L-cysteine  (cytosol)
   Genes: swa:A284_07555

13. N-[(R)-4'-Phosphopantothenoyl]-L-cysteine carboxy-lyase, EC 4.1.1.36
   (R)-4'-Phosphopantothenoyl-L-cysteine + H+ => CO2 + Phosphopantetheine  (cytosol)
   Genes: swa:A284_07555

14. ATP:pantothenate 4'-phosphotransferase, EC 2.7.1.33
   N-Pantothenoylcysteine + ATP <=> ADP + H+ + (R)-4'-Phosphopantothenoyl-L-cysteine  (cytosol)
   Genes: sdo:SD1155_00360

Genes: sdo:SD1155_02750, spas:STP1_1097, sdo:SD1155_11955, swa:A284_04170, sdo:SD1155_11960, swa:A284_01520, swa:A284_04085, swa:A284_02255, swa:A284_01515, bts:Btus_0079, sdo:SD1155_10460, swa:A284_08205, spas:STP1_0496, swa:A284_07555, sdo:SD1155_00360

Subsystem: Pantothenate and CoA biosynthesis